# Biosynthesis of various antibiotics - Staphylococcus aureus subsp. aureus CN1 (CA-MRSA)
KEGG pathway saun00998
Organism: Staphylococcus aureus subsp. aureus CN1 (CA-MRSA) (Prokaryotes > Bacteria > Bacilli > Staphylococcus)
Genes are placed on KEGG's reference pathway by orthology. The organism may not use every step.
Class: Metabolism > Biosynthesis of other secondary metabolites

Reactions
* Anthraniloyl-CoA => 2-Methylquinolin-4-ol. Anthraniloyl-CoA + 2 Malonyl-CoA <=> 2-Methylquinolin-4-ol + 3 CO2 + 3 CoA (R12049, EC 2.3.1.-). Catalysed by acyl carrier protein: SAKOR_01159.
* O-Phospho-L-serine => N-[(2S)-2-Amino-2-carboxyethyl]-L-glutamate. O-Phospho-L-serine + L-Glutamate <=> N-[(2S)-2-Amino-2-carboxyethyl]-L-glutamate + Orthophosphate (R11705, EC 2.5.1.140). Catalysed by N-(2-amino-2-carboxyethyl)-L-glutamate synthase: SAKOR_00090.
* N-[(2S)-2-Amino-2-carboxyethyl]-L-glutamate => L-2,3-Diaminopropanoate. N-[(2S)-2-Amino-2-carboxyethyl]-L-glutamate + NAD+ + H2O <=> 2-Oxoglutarate + L-2,3-Diaminopropanoate + NADH + H+ (R11655, EC 1.5.1.51). Catalysed by N-[(2S)-2-amino-2-carboxyethyl]-L-glutamate dehydrogenase: SAKOR_00091.
